One subsystem of EMBL GEMs Prevotella multiformis DSM 16608, a genome-scale metabolic model of Prevotella multiformis DSM 16608: 4 reactions and 3 genes.
The model file names no subsystems; reactions are grouped by the subsystem or pathway that their identifiers have in BiGG, VMH, KEGG or MetaCyc, so a group may be only a fragment of its pathway.

reaction | equation | compartment | EC | gene rule | PMID
DCMP deaminase | DCMP + H+ + H2O <=> DUMP + Ammonium | cytosol | 3.5.4.12 | WP_040555019.1 | -
DCTP deaminase | CTP + H+ + H2O => Ammonium + UTP | cytosol | 3.5.4.13 | - | -
ITP:cytidine 5'-phosphotransferase | Cytidine + ITP => CMP + H+ + IDP | cytosol | 2.7.1.48 | udk | -
Uridine kinase (ITP:Uridine) | ITP + Uridine => H+ + IDP + UMP | cytosol | 2.7.1.48 | udk or WP_040554934.1 | -

Subsystem: Pyrimidine metabolism